553199.9 (emmamglass/PATHGENN): Glucosinolate biosynthesis
Organism: Cutibacterium acnes SK137
6 reactions and 2 genes.
The model file names no subsystems; reactions are grouped by the subsystem or pathway that their identifiers have in BiGG, VMH, KEGG or MetaCyc, so a group may be only a fragment of its pathway.
The model names genes by KEGG entries, such as pac:PPA1363. These are probably homologs, not this organism's own genes.

1. 2-(2'-methylthio)ethylmalate hydroxymutase, EC 5.4.4.-
   2-(2'-Methylthio)ethylmalate <-> 3-(2'-Methylthio)ethylmalate  (cytosol)
   Genes: pac:PPA1363 or pac:PPA1362

2. 2-(3'-methylthio)heptylmalate hydroxymutase, EC 5.4.4.-
   2-(7'-Methylthio)heptylmalate <-> 3-(7'-Methylthio)heptylmalate  (cytosol)
   Genes: pac:PPA1363 or pac:PPA1362

3. 2-(3'-methylthio)butylmalate hydroxymutase, EC 5.4.4.-
   2-(4'-Methylthio)butylmalate <-> 3-(4'-Methylthio)butylmalate  (cytosol)
   Genes: pac:PPA1363 or pac:PPA1362

4. 2-(3'-methylthio)pentylmalate hydroxymutase, EC 5.4.4.-
   2-(5'-Methylthio)pentylmalate <-> 3-(5'-Methylthio)pentylmalate  (cytosol)
   Genes: pac:PPA1363 or pac:PPA1362

5. 2-(3'-methylthio)hexylmalate hydroxymutase, EC 5.4.4.-
   2-(6'-Methylthio)hexylmalate <-> 3-(6'-Methylthio)hexylmalate  (cytosol)
   Genes: pac:PPA1363 or pac:PPA1362

6. 2-(3'-methylthio)propylmalate hydroxymutase, EC 5.4.4.-
   2-(3'-Methylthio)propylmalate <-> 3-(3'-Methylthio)propylmalate  (cytosol)
   Genes: pac:PPA1363 or pac:PPA1362

Genes: pac:PPA1363, pac:PPA1362